Generic genome-scale metabolic model of Homo sapiens (QuantitativeBiology/ai-hackathon-humangem): Eicosanoid metabolism
Organism: Homo sapiens
59 reactions and 41 genes.

reaction | equation | compartment | EC | gene rule | PMID
Cytochrome P450 Leukotriene B4 | 20-OH-LTB4 + NADPH + 1.5 O2 → 20-COOH-LTB4 + 2 H2O + NADP+ | endoplasmic reticulum | - | - | 11160764, 2172735, 3001504
Phosphatidate Phosphatase | 1-lyso-2-arachidonoyl-phosphatidate + H2O ⇌ 2-arachidonoylglycerol + Pi | Golgi apparatus | 3.1.3.4 | PLPP3 | 11641243
Phosphatidate Phosphatase | 1-lyso-2-arachidonoyl-phosphatidate + H2O ⇌ 2-arachidonoylglycerol + Pi | endoplasmic reticulum | 3.1.3.4 | PLPP3 | 11641243
Prostaglandin-Endoperoxide Synthase | 2-arachidonoylglycerol + O2 → 12-hydroperoxyeicosatetraenoate-glyceryl-ester | endoplasmic reticulum | 1.14.99.1 | PTGS2 or PTGS1 | 12244105
prostaglandin E2 to prostaglandin A2 conversion | prostaglandin E2 ⇌ H2O + prostaglandin A2 | mitochondria | - | - | 10200320, 234423
Glutathione Transferase | GSH + prostaglandin A2 ⇌ S-(PGA2)-glutathione | mitochondria | 2.5.1.18 | MGST1 or GSTZ1 or GSTK1 | 9755286
long-chain-fatty-acid-CoA ligase | 6,7-dihydro-5-oxo-12-epi-LTB4 + ATP + CoA → 5-oxo-12(R)-hydroxy-eicosa-(8E,10E,14Z)-trienoyl-CoA + AMP + PPi | mitochondria | 6.2.1.3 | ACSL4 or ACSL3 or ACSL1 or ACSL6 or ACSL5 | 9784915
long-chain-fatty-acid-CoA ligase | 6,7-dihydro-5-oxo-12-epi-LTB4 + ATP + CoA → 5-oxo-12(R)-hydroxy-eicosa-(8E,10E,14Z)-trienoyl-CoA + AMP + PPi | endoplasmic reticulum | 6.2.1.3 | ACSL4 or ACSL3 or SLC27A2 or ACSL1 or ACSL6 or ACSL5 | 9784915
long-chain-fatty-acid-CoA ligase | 6,7-dihydro-5-oxo-12-epi-LTB4 + ATP + CoA → 5-oxo-12(R)-hydroxy-eicosa-(8E,10E,14Z)-trienoyl-CoA + AMP + PPi | peroxisome | 6.2.1.3 | ACSL4 or ACSL3 or SLC27A2 or ACSL1 or ACSL6 or ACSL5 | 9784915
3-hydroxyacyl-CoA dehydrogenase | 3(S),12(R)-dihydroxy-5-oxo-eicosa-(8E,10E,14Z)-trienoyl-CoA + NAD+ ⇌ 3,5-dioxo-12(R)-hydroxy-eicosa-(8E,10E,14Z)-trienoyl-CoA + H+ + NADH | cytosol | 1.1.1.35 | HSD17B10 | 7649996
palmitoyl-CoA hydrolase | 3-oxo-10(R)-hydroxy-octadeca-(6E,8E,12Z)-trienoyl-CoA + H2O ⇌ 3-oxo-10(R)-hydroxy-octadeca-(6E,8E,12Z)-trienoate + CoA + H+ | cytosol | 3.1.2.2 | BAAT or ACOT1 or ACOT6 | 11673457
3-hydroxyacyl-CoA dehydrogenase | 3(S),12(S)-dihydroxy-5-oxo-eicosa-(8E,10E,14Z)-trienoyl-CoA + NAD+ ⇌ 3,5-dioxo-12(S)-hydroxy-eicosa-(8E,10E,14Z)-trienoyl-CoA + H+ + NADH | cytosol | 1.1.1.35 | HSD17B10 | 7649996
palmitoyl-CoA hydrolase | 3-oxo-10(S)-hydroxy-octadeca-(6E,8E,12Z)-trienoyl-CoA + H2O ⇌ 3-oxo-10(S)-hydroxy-octadeca-(6E,8E,12Z)-trienoate + CoA + H+ | cytosol | 3.1.2.2 | BAAT or ACOT1 or ACOT6 | 11673457
FMN reductase (NADPH) (prostaglandin J2) | prostaglandin J2 ⇌ delta-12-prostaglandin J2 | mitochondria | 1.5.1.38, 1.5.1.39, 1.5.1.41 | - | 11786541, 8521498
Glutathione Transferase | delta-12-prostaglandin J2 + GSH ⇌ S-(9-deoxy-delta9,12-PGD2)-glutathione | mitochondria | 2.5.1.18 | MGST1 or GSTZ1 or GSTK1 | 9755286
prostaglandin J2 to delta-12-prostaglandin J2 conversion | prostaglandin J2 ⇌ delta-12-prostaglandin J2 | endoplasmic reticulum | - | - | 11786541, 8521498
Glutathione Transferase | delta-12-prostaglandin J2 + GSH ⇌ S-(9-deoxy-delta9,12-PGD2)-glutathione | endoplasmic reticulum | 2.5.1.18 | MGST1 or MGST2 or MGST3 | 9755286
Leukotriene-B4 20-Monooxygenase | 10,11-dihydro-12-epi-LTB4 + H+ + NADPH + O2 → 20-OH-10,11-dihydro-LTB4 + H2O + NADP+ | cytosol | 1.14.14.94 | - | 8244977, 9862787
Leukotriene-B4 20-Monooxygenase | 10,11-dihydro-12-epi-LTB4 + H+ + NADPH + O2 → 20-OH-10,11-dihydro-LTB4 + H2O + NADP+ | endoplasmic reticulum | 1.14.14.94 | CYP4F22 or CYP4F2 or CYP4F3 | 8244977, 9862787
palmitoyl-CoA hydrolase | 3(S),10(R)-OH-octadeca-6-trans-4,12-cis-trienoyl-CoA + H2O ⇌ 3(S),10(R)-OH-octadeca-6-trans-4,12-cis-trienoate + CoA + H+ | cytosol | 3.1.2.2 | BAAT or ACOT1 or ACOT6 | 11673457
long-chain-fatty-acid-CoA ligase | 10,11-dihydro-12-epi-LTB4 + ATP + CoA → 10,11-dihydro-LTB4-CoA + AMP + PPi | mitochondria | 6.2.1.3 | ACSL4 or ACSL3 or ACSL1 or ACSL6 or ACSL5 | 9784915
long-chain-fatty-acid-CoA ligase | 10,11-dihydro-12-epi-LTB4 + ATP + CoA → 10,11-dihydro-LTB4-CoA + AMP + PPi | endoplasmic reticulum | 6.2.1.3 | ACSL4 or ACSL3 or SLC27A2 or ACSL1 or ACSL6 or ACSL5 | 9784915
long-chain-fatty-acid-CoA ligase | 10,11-dihydro-12-epi-LTB4 + ATP + CoA → 10,11-dihydro-LTB4-CoA + AMP + PPi | peroxisome | 6.2.1.3 | ACSL4 or ACSL3 or SLC27A2 or ACSL1 or ACSL6 or ACSL5 | 9784915
3-hydroxyacyl-CoA dehydrogenase | 3(S),5(S),12(R)-trihydroxy-eicosa-8-trans-6,14-cis-trienoyl-CoA + NAD+ ⇌ 3-oxo-5(S),12(R)-dihydroxy-eicosa-8-trans-6,14-cis-trienoyl-CoA + H+ + NADH | cytosol | 1.1.1.35 | HSD17B10 | 11368003, 9862787
arachidonate to 9-peroxy-(5Z,7E,11Z,14Z)-eicosatetraenoate conversion | 3 arachidonate + 5 H+ + 5 O2- → 3 9-peroxy-(5Z,7E,11Z,14Z)-eicosatetraenoate + 4 H2O | cytosol | - | - | 2123555
arachidonate to 12-peroxy-(5Z,8Z,10E,14Z)-eicosatetraenoate conversion | 3 arachidonate + 5 H+ + 5 O2- → 3 12-peroxy-(5Z,8Z,10E,14Z)-eicosatetraenoate + 4 H2O | cytosol | - | - | 2123555
arachidonate to 8-peroxy-(5Z,9E,11Z,14Z)-eicosatetraenoate conversion | 4 arachidonate + 5 O2 → 4 8-peroxy-(5Z,9E,11Z,14Z)-eicosatetraenoate + 2 H2O | cytosol | - | - | 2123555
arachidonate to 11-peroxy-(5Z,8Z,12E,14Z)-eicosatetraenoate conversion | 3 arachidonate + 5 H+ + 5 O2- → 3 11-peroxy-(5Z,8Z,12E,14Z)-eicosatetraenoate + 4 H2O | cytosol | - | - | 2123555
palmitoyl-CoA hydrolase (15(S)-HPETE) | 15(S)-HPETE ⇌ 15(S)-HEPE + H2O | cytosol | 3.1.2.2 | - | 11034610
Arachidonate 5-Lipoxygenase | (18R)-HEPE + O2 → 5,6-epoxy,(18R)-HEPE + H2O | nucleus | 1.13.11.34 | ALOX5 | 11034610
Glutathione Transferase | 9-deoxy-delta12-PGD2 + GSH ⇌ S-(9-deoxy-delta12-PGD2)-glutathione | mitochondria | 2.5.1.18 | MGST1 or GSTZ1 or GSTK1 | 9755286
Glutathione Transferase | GSH + prostaglandin J2 ⇌ S-(PGJ2)-glutathione | mitochondria | 2.5.1.18 | MGST1 or GSTZ1 or GSTK1 | 9755286
Glutathione Transferase | GSH + prostaglandin J2 ⇌ S-(PGJ2)-glutathione | endoplasmic reticulum | 2.5.1.18 | MGST1 or MGST2 or MGST3 | 9755286
arachidonate 5-lipoxygenase (prostaglandin D2) | 2 H+ + prostaglandin D2 ⇌ 9-deoxy-delta12-PGD2 + H2O | endoplasmic reticulum | 1.13.11.34 | - | 9755286
Glutathione Transferase | 9-deoxy-delta12-PGD2 + GSH ⇌ S-(9-deoxy-delta12-PGD2)-glutathione | endoplasmic reticulum | 2.5.1.18 | MGST1 or MGST2 or MGST3 | 9755286
Glutathione Transferase | GSH + prostaglandin A2 ⇌ S-(PGA2)-glutathione | endoplasmic reticulum | 2.5.1.18 | MGST1 or MGST2 or MGST3 | 9755286
Glutathione Transferase | GSH + prostaglandin A1 ⇌ S-(PGA1)-glutathione | mitochondria | 2.5.1.18 | MGST1 or GSTZ1 or GSTK1 | 9755286
Glutathione Transferase | GSH + prostaglandin A1 ⇌ S-(PGA1)-glutathione | endoplasmic reticulum | 2.5.1.18 | MGST1 or MGST2 or MGST3 | 9755286
palmitoyl-CoA hydrolase | 18-CoA-18-oxo-dinor-LTB4 + H2O ⇌ CoA + H+ + omega-carboxy-trinor-LTB4 | cytosol | 3.1.2.2 | BAAT or ACOT1 or ACOT6 | 11673457
3-hydroxyacyl-CoA dehydrogenase | 20-CoA-20-oxo-18r-hydroxy-LTB4 + NAD+ ⇌ 18,20-dioxo-20-CoA-LTB4 + H+ + NADH | cytosol | 1.1.1.35 | HSD17B10 | 12054595
Prostaglandin-E Synthase | prostaglandin H1 ⇌ prostaglandin E1 | nucleus | 5.3.99.3 | PTGES3 | 9115911, 9732298
Carbonyl Reductase (NADPH) | 12-oxo-20-carboxy-LTB4 + H+ + NADPH ⇌ 12-oxo-10,11-dihydro-20-COOH-LTB4 + NADP+ | mitochondria | 1.1.1.184 | DHRS4 | 8244977, 9862787
Carbonyl Reductase (NADPH) | 12-oxo-20-carboxy-LTB4 + H+ + NADPH ⇌ 12-oxo-10,11-dihydro-20-COOH-LTB4 + NADP+ | peroxisome | 1.1.1.184 | DHRS4 | 8244977, 9862787
Arachidonate: oxygen 12-oxidoreductase | arachidonate + O2 → 12(R)-HPETE | cytosol | 1.13.11.- | ALOX12B | -
(13E)-(15S)-11alpha,15-dihydroxy-9-oxoprost-13-enoate:NADP+ 15-oxidoreductase | (13E)-11alpha-hydroxy-9,15-dioxoprost-13-enoate + H+ + NADPH ⇌ NADP+ + prostaglandin E1 | cytosol | 1.1.1.197 | DHRS4 or CBR1 or CBR3 | -
leukotriene C4 hydrolysis | H2O + leukotriene C4 ⇌ glycine + leukotriene F4 | cytosol | - | - | -
LTD4 hydrolysis | H2O + LTD4 ⇌ glycine + leukotriene E4 | cytosol | - | - | -
leukotriene F4 hydrolysis | H2O + leukotriene F4 ⇌ glutamate + leukotriene E4 | cytosol | - | - | -
leukotriene C4 synthase (GSH) | GSH + leukotriene A4 → leukotriene C4 | endoplasmic reticulum | 4.4.1.20 | LTC4S | -
leukotriene-C4 hydrolase | H2O + leukotriene C4 ⇌ glutamate + LTD4 | endoplasmic reticulum | 2.3.2.2 | GGT5 or GGT1 or GGTLC2 or GGT7 or GGTLC1 or GGT6 | -
cytochrome P450 (arachidonate) | arachidonate + H+ + NADPH + O2 → 12-hydroxy-arachidonate + H2O + NADP+ | endoplasmic reticulum | 1.14.14.1 | CYP2F1 | -
cytochrome P450 (arachidonate) | arachidonate + H+ + NADPH + O2 → 18-hydroxy-arachidonate + H2O + NADP+ | endoplasmic reticulum | 1.14.14.1 | CYP4F8 | -
cytochrome P450 (arachidonate) | arachidonate + H+ + NADPH + O2 → 20-HETE + H2O + NADP+ | endoplasmic reticulum | 1.14.14.1 | CYP4F12 | -
prostaglandin-endoperoxide synthase (arachidonate) | arachidonate + H+ + NADPH + 2 O2 → H2O + NADP+ + prostaglandin H2 | cytosol | 1.14.99.1 | PTGS2 or PTGS1 | -
prostaglandin-endoperoxide synthase (arachidonate) | arachidonate + H+ + NADPH + 2 O2 → H2O + NADP+ + prostaglandin H2 | endoplasmic reticulum | 1.14.99.1 | PTGS2 or PTGS1 | -
prostaglandin-D synthase (prostaglandin D2) | prostaglandin D2 ⇌ prostaglandin H2 | endoplasmic reticulum | 5.3.99.2 | PTGDS or HPGDS | -
prostaglandin E synthase (prostaglandin E2) | prostaglandin E2 ⇌ prostaglandin H2 | endoplasmic reticulum | 5.3.99.3 | PTGES3 or PTGES2 or PTGES | -
20-OH-LTB4 to 20-COOH-LTB4 conversion | 20-OH-LTB4 + O2 → 20-COOH-LTB4 + H+ + H2O | endoplasmic reticulum | - | - | -
Formation of Thromboxane B2 | H2O + thromboxane A2 → thromboxane B2 | cytosol | - | - | 21962087

Genes: PTGS2, PTGS1, PLPP3, ACSL4, ACSL3, ACSL1, ACSL6, ACSL5, SLC27A2, HSD17B10, BAAT, ACOT1, ACOT6, CYP4F22, CYP4F2, CYP4F3, ALOX5, MGST1, GSTZ1, GSTK1, MGST2, MGST3, PTGES3, DHRS4, ALOX12B, CBR1, CBR3, GGT5, GGT1, GGTLC2, GGT7, GGTLC1, GGT6, LTC4S, CYP2F1, CYP4F8, CYP4F12, PTGDS, HPGDS, PTGES2, PTGES